Path2Models BMID000000142343: genome-scale metabolic model of Streptococcus pneumoniae SPN034183
Generated automatically from KEGG and MetaCyc with the SuBliMinaL Toolbox for the Path2Models project (PMID 24180668). The file also holds 688 placeholder transport steps without genes, one for each metabolite, which are not listed.

The model has 652 reactions, 1319 metabolites and 385 genes. Metabolites by compartment: intracellular 644, extracellular 642, biomass 33.
The model assigns no subsystems; reactions are grouped by the KEGG pathway of their KEGG reaction, so a group may be only a fragment of its pathway. Arrows are two-way because the pipeline did not curate directions.

Subsystems (reactions, genes):
- Purine metabolism: 66, 51
- Pyrimidine metabolism: 62, 45
- Fatty acid biosynthesis: 42, 11
- Glycolysis / Gluconeogenesis: 41, 33
- Amino sugar and nucleotide sugar metabolism: 30, 32
- Galactose metabolism: 30, 27
- Pyruvate metabolism: 25, 23
- Arginine and proline metabolism: 24, 13
- Aminoacyl-tRNA biosynthesis: 24, 25
- One carbon pool by folate: 23, 11
- Cysteine and methionine metabolism: 22, 15
- Phenylalanine, tyrosine and tryptophan biosynthesis: 22, 18
- Starch and sucrose metabolism: 21, 19
- Alanine, aspartate and glutamate metabolism: 21, 14
- Valine, leucine and isoleucine biosynthesis: 21, 10
- Folate biosynthesis: 20, 8
- Pentose phosphate pathway: 19, 21
- Peptidoglycan biosynthesis: 17, 15
- Fructose and mannose metabolism: 16, 18
- Carbon fixation in photosynthetic organisms: 15, 15
- Glycine, serine and threonine metabolism: 15, 16
- Lysine biosynthesis: 14, 12
- Pantothenate and CoA biosynthesis: 14, 13
- Methane metabolism: 13, 17
- Glycerophospholipid metabolism: 13, 9
- Citrate cycle (TCA cycle): 12, 9
- Terpenoid backbone biosynthesis: 12, 9
- Valine, leucine and isoleucine degradation: 11, 8
- Carbon fixation pathways in prokaryotes: 11, 19
- Reactions with no subsystem: 10, 15
- Glycerolipid metabolism: 10, 9
- Thiamine metabolism: 10, 11
- Nicotinate and nicotinamide metabolism: 10, 7
- Pentose and glucuronate interconversions: 9, 8
- Glutathione metabolism: 9, 6
- Riboflavin metabolism: 9, 5
- Nitrogen metabolism: 8, 4
- Vitamin B6 metabolism: 8, 4
- Biotin metabolism: 8, 5
- Selenocompound metabolism: 7, 6
- Ascorbate and aldarate metabolism: 6, 10
- D-Glutamine and D-glutamate metabolism: 6, 5
- Butanoate metabolism: 6, 11
- Biosynthesis of unsaturated fatty acids: 5, 5
- Glyoxylate and dicarboxylate metabolism: 5, 4
- Propanoate metabolism: 5, 9
- Inositol phosphate metabolism: 4, 2
- C5-Branched dibasic acid metabolism: 4, 4
- Taurine and hypotaurine metabolism: 4, 4
- Porphyrin and chlorophyll metabolism: 4, 3
- Cyanoamino acid metabolism: 3, 3
- Sulfur metabolism: 3, 3
- Glucosinolate biosynthesis: 3, 3
- D-Alanine metabolism: 3, 5
- Streptomycin biosynthesis: 3, 3
- Benzoate degradation: 2, 2
- Dioxin degradation: 2, 2
- Xylene degradation: 2, 2
- Phosphonate and phosphinate metabolism: 2, 2
- Arachidonic acid metabolism: 2, 1
- Chloroalkane and chloroalkene degradation: 2, 2
- Naphthalene degradation: 2, 2
- Lipoic acid metabolism: 2, 1
- Glycosphingolipid biosynthesis - ganglio series: 2, 1
- Retinol metabolism: 2, 1
- Glycosaminoglycan degradation: 2, 1
- Synthesis and degradation of ketone bodies: 1, 1
- beta-Alanine metabolism: 1, 1
- Phenylalanine metabolism: 1, 1
- Benzoxazinoid biosynthesis: 1, 1
- Novobiocin biosynthesis: 1, 1
- Butirosin and neomycin biosynthesis: 1, 1
- Tetracycline biosynthesis: 1, 4
- Aflatoxin biosynthesis: 1, 4
- Tyrosine metabolism: 1, 2
- Zeatin biosynthesis: 1, 1
- Biosynthesis of ansamycins: 1, 6
- Aminobenzoate degradation: 1, 1

Biomass reaction BIOMASS_REACTION: glycine + L-tyrosine zwitterion + L-aspartate(1-) + L-lysinium(1+) + L-threonine zwitterion + L-isoleucine zwitterion + L-leucine zwitterion + L-valine zwitterion + L-argininium(1+) + L-asparagine zwitterion + glutamate(1-) + L-glutamine zwitterion + L-proline + L-histidine zwitterion + L-alanine zwitterion + L-serine + L-cysteine zwitterion + L-methionine zwitterion + L-phenylalanine + L-tryptophan zwitterion + AMP + GMP(3-) + CMP + UMP(2-) + dAMP + dGMP(2-) + dCMP(2-) + dTMP + glycogen + ATP => ADP + phosphate + biomass